One subsystem of AGORA2 Streptococcus pneumoniae 2070531, a genome-scale metabolic model of Streptococcus pneumoniae 2070531, version 2.01: 7 reactions and 7 genes.

reaction | equation | compartment | EC | gene rule | PMID
DCMP Deaminase | dCMP + H2O + H+ ⇌ dUMP + Ammonium | cytosol | 3.5.4.12 | AMCSP14_RS06660 | -
Deoxycytidine Deaminase | Deoxycytidine + H2O + H+ → Deoxyuridine + Ammonium | cytosol | 3.5.4.5 | AMCSP14_RS07830 | -
NAD dependent dihydoorotic acid dehydrogenase | (S)-dihydroorotate + NAD+ → H+ + NADH + Orotate | cytosol | - | 914142.3.857_10.peg or 914142.3.858_11.peg | -
DUTP Diphosphatase | dUTP + H2O → dUMP + H+ + Diphosphate | cytosol | 3.6.1.-, 3.6.1.23, 3.6.1.9 | AMCSP14_RS03540 | -
Cytidine Deaminase | Cytidine + H2O + H+ → Ammonium + Uridine | cytosol | 3.5.4.5 | AMCSP14_RS07830 | -
Pyrimidine-Nucleoside Phosphorylase (Uracil) | phosphate + Uridine ⇌ alpha-D-Ribose 1-phosphate + uracil | cytosol | 2.4.2.2, 2.4.2.3 | AMCSP14_RS07820 or AMCSP14_RS0102360 | -
pyrimidine nucleoside phosphorylase cytosine | cytosine + alpha-D-Ribose 1-phosphate ⇌ Cytidine + phosphate | cytosol | 2.4.2.2 | AMCSP14_RS07820 | -

Genes: AMCSP14_RS07830, AMCSP14_RS06660, 914142.3.857_10.peg, 914142.3.858_11.peg, AMCSP14_RS03540, AMCSP14_RS07820, AMCSP14_RS0102360

Subsystem: Pyrimidine catabolism